Cardiolipin Biosynthesis CL(i-12:0/a-13:0/i-22:0/i-14:0)[rac] (SMP0408512)

Organism: Mus musculus
Category: Metabolite Pathway / Metabolic

Summary
Cardiolipin (CL) is an important component of the inner mitochondrial membrane where it constitutes about 20% of the total lipid composition. It is essential for the optimal function of numerous enzymes that are involved in mitochondrial energy metabolism (Wikipedia). Cardiolipin biosynthesis occurs mainly in the mitochondria, but there also exists an alternative synthesis route for CDP-diacylglycerol that takes place in the endoplasmic reticulum. This second route may supplement this pathway. All membrane-localized enzymes are coloured dark green in the image. First, dihydroxyacetone phosphate (or glycerone phosphate) from glycolysis is used by the cytosolic enzyme glycerol-3-phosphate dehydrogenase [NAD(+)] to synthesize sn-glycerol 3-phosphate. Second, the mitochondrial outer membrane enzyme glycerol-3-phosphate acyltransferase esterifies an acyl-group to the sn-1 position of sn-glycerol 3-phosphate to form 1-acyl-sn-glycerol 3-phosphate (lysophosphatidic acid or LPA). Third, the enzyme 1-acyl-sn-glycerol-3-phosphate acyltransferase converts LPA into phosphatidic acid (PA or 1,2-diacyl-sn-glycerol 3-phosphate) by esterifying an acyl-group to the sn-2 position of the glycerol backbone. PA is then transferred to the inner mitochondrial membrane to continue cardiolipin synthesis. Fourth, magnesium-dependent phosphatidate cytidylyltransferase catalyzes the conversion of PA into CDP-diacylglycerol. Fifth, CDP-diacylglycerol--glycerol-3-phosphate 3-phosphatidyltransferase synthesizes phosphatidylglycerophosphate (PGP). Sixth, phosphatidylglycerophosphatase and protein-tyrosine phosphatase dephosphorylates PGP to form phosphatidylglycerol (PG). Last, cardiolipin synthase catalyzes the synthesis of cardiolipin by transferring a phosphatidyl group from a second CDP-diacylglycerol to PG. It requires a divalent metal cation cofactor.

Proteins
Glycerol-3-phosphate dehydrogenase [NAD(+)], cytoplasmic (Gpd1, P13707); Glycerol-3-phosphate dehydrogenase [NAD(+)], cytoplasmic (Gpd1, Q5DTS5); 1-Acyl-sn-glycerol-3-phosphate acyltransferase epsilon (Agpat5, Q9D1E8); 1-acyl-sn-glycerol-3-phosphate acyltransferase epsilon (Agpat5, Q8CGN6); Phosphatidate cytidylyltransferase 2 (Cds2, Q99L43); Phosphatidate cytidylyltransferase 2 (Cds2, Q6NSU1); CDP-diacylglycerol--glycerol-3-phosphate 3-phosphatidyltransferase, mitochondrial (Pgs1, Q8BHF7); CDP-diacylglycerol--glycerol-3-phosphate 3-phosphatidyltransferase, mitochondrial (Pgs1, Q8R4R7); Phosphatidylglycerophosphatase and protein-tyrosine phosphatase 1 (Ptpmt1, Q66GT5); Phosphatidylglycerophosphatase and protein-tyrosine phosphatase 1 (Ptpmt1, Q9D622); Glycerol-3-phosphate acyltransferase; Cardiolipin synthase

Genes in the diagram
Gpam, Crls1

Metabolites
Anteisotridecanoyl-CoA; CDP-DG(i-12:0/a-13:0); CDP-DG(i-22:0/i-14:0); Coenzyme A; Cytidine monophosphate; Cytidine triphosphate; Dihydroxyacetone phosphate; Glycerol 3-phosphate; Hydrogen Ion; Isododecanoyl-CoA; LysoPA(i-12:0/0:0); NAD; NADH; PA(i-12:0/a-13:0); PG(16:0/16:0); PGP(i-12:0/a-13:0); Phosphate; Pyrophosphate; Water

Reactions among these elements
1. Dihydroxyacetone phosphate + NADH => Glycerol 3-phosphate + NAD; catalyst: Glycerol-3-phosphate dehydrogenase [NAD(+)], cytoplasmic (Gpd1)
2. Isododecanoyl-CoA + Glycerol 3-phosphate => Coenzyme A + LysoPA(i-12:0/0:0); catalyst: Glycerol-3-phosphate acyltransferase
3. LysoPA(i-12:0/0:0) + Anteisotridecanoyl-CoA => PA(i-12:0/a-13:0) + Coenzyme A; catalyst: 1-Acyl-sn-glycerol-3-phosphate acyltransferase epsilon
4. Cytidine triphosphate + PA(i-12:0/a-13:0) => Pyrophosphate + CDP-DG(i-12:0/a-13:0); catalyst: Phosphatidate cytidylyltransferase 2
5. CDP-DG(i-12:0/a-13:0) + Glycerol 3-phosphate => PGP(i-12:0/a-13:0) + Cytidine monophosphate; catalyst: CDP-diacylglycerol--glycerol-3-phosphate 3-phosphatidyltransferase, mitochondrial

References
PMID 3027100, PMID 3755721, PMID 3015943, PMID 1721057, PMID 16682971, PMID 16141072